Pathway: C5-Branched dibasic acid metabolism - Bradyrhizobium sp. BWC-3-1
KEGG pathway brah00660
Organism: Bradyrhizobium sp. BWC-3-1
The steps and any description are KEGG's general ones. This genome's genes are matched to them by orthology.
Only part of this genome's gene assignments is listed here.
Class: Metabolism > Carbohydrate metabolism

Reactions:
* Pyruvate => (S)-2-Acetolactate. (S)-2-Acetolactate + CO2 <=> 2 Pyruvate (R00226, EC 2.2.1.6). Catalysed by acetolactate synthase I/III small subunit: ilvN (RX329_11750).
* Itaconate <=> Itaconyl-CoA. ATP + Itaconate + CoA <=> ADP + Orthophosphate + Itaconyl-CoA (R02404, EC 6.2.1.5). Catalysed by succinyl-CoA synthetase alpha subunit: sucD (RX329_01900); succinyl-CoA synthetase beta subunit: sucC (RX329_01890).
